Mergem of draft translated to metanetx (mergem v1.1.0) (natJimenez/eukaryo_methods): NAD salvage pathway I (PNC VI cycle)
Organism: an organism or community that the file does not name
5 reactions and 11 genes.
The model file names no subsystems; reactions are grouped by the subsystem or pathway that their identifiers have in BiGG, VMH, KEGG or MetaCyc, so a group may be only a fragment of its pathway.

1. NAD pyrophosphatase (MNXR145755~)
   NAD+ + H2O => AMP + β-nicotinamide D-ribonucleotide + 2 H+  (cytosol)
   Genes: gp_EGW__ONE____ZERO____ZERO____ZERO____ONE______FOUR____SIX______ONE__ or gp_EGW__ZERO____ZERO____ZERO____SEVEN____FOUR______FOUR____SIX______ONE__

2. NMN nucleosidase (MNXR101971)
   β-nicotinamide D-ribonucleotide + H2O => D-ribofuranose 5-phosphate + nicotinamide + H+  (cytosol)
   Genes: gp_EGW__ZERO____FOUR____FOUR____SIX____TWO______FOUR____SIX______ONE__

3. nicotinate phosphoribosyltransferase (MNXR101909)
   nicotinate + 5-phospho-α-D-ribose 1-diphosphate + ATP + H2O => phosphate + β-nicotinate D-ribonucleotide + diphosphate + ADP  (cytosol)
   Genes: gp_EGW__ONE____ONE____SEVEN____ZERO____ZERO______FOUR____SIX______ONE__

4. nicotinate-nucleotide adenylyltransferase (MNXR188513)
   H+ + β-nicotinate D-ribonucleotide + ATP => nicotinate adenine dinucleotide + diphosphate  (cytosol)
   Genes: gp_EGW__ZERO____ZERO____FOUR____SIX____NINE______FOUR____SIX______ONE__ or gp_EGW__ZERO____ZERO____FOUR____SIX____EIGHT______FOUR____SIX______ONE__ or gp_EGV__NINE____NINE____SEVEN____THREE____EIGHT______FOUR____SIX______ONE__ or gp_EGW__ZERO____ZERO____FOUR____THREE____ZERO______FOUR____SIX______ONE__ or gp_EGW__ZERO____EIGHT____SEVEN____ZERO____FOUR______FOUR____SIX______ONE__ or gp_EGW__ZERO____SIX____FIVE____TWO____NINE______FOUR____SIX______ONE__

5. glutamine-dependent NAD(+) synthetase (MNXR97678)
   ATP + nicotinate adenine dinucleotide + L-glutamine + H2O => H+ + L-glutamate + AMP + diphosphate + NAD+  (cytosol)
   Genes: gp_EGW__ZERO____ONE____NINE____TWO____SIX______FOUR____SIX______ONE__

Genes: gp_EGW__ZERO____ONE____NINE____TWO____SIX______FOUR____SIX______ONE__, gp_EGW__ONE____ZERO____ZERO____ZERO____ONE______FOUR____SIX______ONE__, gp_EGW__ZERO____ZERO____ZERO____SEVEN____FOUR______FOUR____SIX______ONE__, gp_EGW__ZERO____ZERO____FOUR____SIX____NINE______FOUR____SIX______ONE__, gp_EGW__ZERO____ZERO____FOUR____SIX____EIGHT______FOUR____SIX______ONE__, gp_EGV__NINE____NINE____SEVEN____THREE____EIGHT______FOUR____SIX______ONE__, gp_EGW__ZERO____ZERO____FOUR____THREE____ZERO______FOUR____SIX______ONE__, gp_EGW__ZERO____EIGHT____SEVEN____ZERO____FOUR______FOUR____SIX______ONE__, gp_EGW__ZERO____SIX____FIVE____TWO____NINE______FOUR____SIX______ONE__, gp_EGW__ONE____ONE____SEVEN____ZERO____ZERO______FOUR____SIX______ONE__, gp_EGW__ZERO____FOUR____FOUR____SIX____TWO______FOUR____SIX______ONE__